Path2Models BMID000000141595: One carbon pool by folate
Organism: Nitratifractor salsuginis (strain DSM 16511 / JCM 12458 / E9I37-1)
20 reactions and 20 genes.
The model assigns no subsystems; reactions are grouped by the KEGG pathway of their KEGG reaction, so a group may be only a fragment of its pathway. Arrows are two-way because the pipeline did not curate directions.

1. 5,10-methylenetetrahydrofolate,NADPH:dUMP C-methyltransferase, EC 2.1.1.148
   H(+) + (6R)-5,10-methylenetetrahydrofolate + dUMP + NADPH <-> dTMP + NADP(+) + (6S)-5,6,7,8-tetrahydrofolate  (intracellular)
   Genes: Nitsa_2118 or MetaCyc_GHWN_2171_MONOMER
   KEGG R06613

2. 5,10-Methylenetetrahydrofolate:dUMP C-methyltransferase, EC 2.1.1.45
   (6R)-5,10-methylenetetrahydrofolate + dUMP <-> dTMP + dihydrofolate(2-)  (intracellular)
   KEGG R02101

3. 5,6,7,8-tetrahydrofolate:NADP+ oxidoreductase, EC 1.5.1.3
   H(+) + dihydrofolate(2-) + NADPH <-> NADP(+) + (6S)-5,6,7,8-tetrahydrofolate  (intracellular)
   Genes: MetaCyc_GHWN_506_MONOMER
   KEGG R00939

4. 5,10-methylenetetrahydrofolate:NADP+ oxidoreductase, EC 1.5.1.5
   (6R)-5,10-methylenetetrahydrofolate + NADP(+) <-> (6R)-5,10-methenyltetrahydrofolate + NADPH  (intracellular)
   Genes: Nitsa_1119 or MetaCyc_GHWN_1149_MONOMER
   KEGG R01220

5. R04326, EC 2.1.2.2
   H2O + N(1)-(5-phospho-D-ribosyl)glycinamide(1-) + (6R)-5,10-methenyltetrahydrofolate <-> 2 H(+) + N(2)-formyl-N(1)-(5-phospho-D-ribosyl)glycinamide(2-) + (6S)-5,6,7,8-tetrahydrofolate  (intracellular)
   Genes: Nitsa_0243 or Nitsa_0246
   KEGG R04326

6. 10-Formyltetrahydrofolate:5'-phosphoribosylglycinamide formyltransferase, EC 2.1.2.2
   H(+) + N(2)-formyl-N(1)-(5-phospho-D-ribosyl)glycinamide(2-) + (6S)-5,6,7,8-tetrahydrofolate <-> 10-formyltetrahydrofolate(2-) + N(1)-(5-phospho-D-ribosyl)glycinamide(1-)  (intracellular)
   Genes: Nitsa_0243 or Nitsa_0246 or Nitsa_0722 or MetaCyc_GHWN_260_MONOMER
   KEGG R04325

7. 10-Formyltetrahydrofolate:5'-phosphoribosyl-5-amino-4-imidazolecarboxamide formyltransferase, EC 2.1.2.3
   10-formyltetrahydrofolate(2-) + 5-amino-1-(5-phospho-D-ribosyl)imidazole-4-carboxamide(2-) <-> 5-formamido-1-(5-phospho-D-ribosyl)imidazole-4-carboxamide(2-) + (6S)-5,6,7,8-tetrahydrofolate  (intracellular)
   Genes: Nitsa_0722 or Nitsa_0243 or Nitsa_0246 or MetaCyc_GHWN_743_MONOMER
   KEGG R04560

8. 5,10-Methylenetetrahydrofolate:glycine hydroxymethyltransferase, EC 2.1.2.1
   (6R)-5,10-methylenetetrahydrofolate + H2O + glycine <-> L-serine + (6S)-5,6,7,8-tetrahydrofolate  (intracellular)
   Genes: Nitsa_1656 or MetaCyc_GHWN_1687_MONOMER
   KEGG R00945

9. 5-Methyltetrahydrofolate:L-homocysteine S-methyltransferase, EC 2.1.1.13, 2.1.1.14
   L-methionine zwitterion + (6S)-5,6,7,8-tetrahydrofolate <-> homocysteine zwitterion + 5-methyltetrahydrofolate(2-)  (intracellular)
   Genes: Nitsa_0482 or Nitsa_1103 or MetaCyc_GHWN_498_MONOMER
   KEGG R00946

10. 5-methyltetrahydrofolate:NAD+ oxidoreductase, EC 1.5.1.20
   H(+) + NADH(2-) + (6R)-5,10-methylenetetrahydrofolate <-> 5-methyltetrahydrofolate(2-) + NAD(+)  (intracellular)
   Genes: MetaCyc_GHWN_1293_MONOMER
   KEGG R07168

11. 5-methyltetrahydrofolate:ferredoxin oxidoreductase, EC 1.5.7.1
   2 H(+) + 2 reduced ferredoxin + (6R)-5,10-methylenetetrahydrofolate <-> 2 oxidized ferredoxin + 5-methyltetrahydrofolate(2-)  (intracellular)
   Genes: MetaCyc_GHWN_1293_MONOMER
   KEGG R01217

12. Trimethylsulfonium:tetrahydrofolate N-methyltransferase, EC 2.1.1.19
   H(+) + 5-methyltetrahydrofolate(2-) + dimethyl sulfide <-> trimethylsulfonium + (6S)-5,6,7,8-tetrahydrofolate  (intracellular)
   KEGG R02573

13. 10-Formyltetrahydrofolate amidohydrolase, EC 3.5.1.10
   H2O + 10-formyltetrahydrofolate(2-) <-> H(+) + formate + (6S)-5,6,7,8-tetrahydrofolate  (intracellular)
   Genes: Nitsa_0590 or MetaCyc_GHWN_607_MONOMER
   KEGG R00944

14. Formate:tetrahydrofolate ligase (ADP-forming), EC 3.5.4.9, 6.3.4.3
   ATP + formate + (6S)-5,6,7,8-tetrahydrofolate <-> 10-formyltetrahydrofolate(2-) + ADP + phosphate  (intracellular)
   Genes: Nitsa_0243 or Nitsa_0246 or Nitsa_0722 or MetaCyc_GHWN_1149_MONOMER
   KEGG R00943

15. 5,10-Methenyltetrahydrofolate 5-hydrolase (decyclizing), EC 3.5.4.9, 6.3.4.3
   H2O + (6R)-5,10-methenyltetrahydrofolate <-> H(+) + 10-formyltetrahydrofolate(2-)  (intracellular)
   Genes: Nitsa_1119 or MetaCyc_GHWN_1149_MONOMER
   KEGG R01655

16. 10-Formyltetrahydrofolate:L-methionyl-tRNA N-formyltransferase, EC 2.1.2.9
   (6S)-5,6,7,8-tetrahydrofolate + N-formylmethionyl-tRNA(fMet) <-> 10-formyltetrahydrofolate(2-) + Met-tRNA(Met)  (intracellular)
   Genes: Nitsa_0438
   KEGG R03940

17. 5,10-Methylenetetrahydrofolate:D-alanine 2-hydroxymethyltransferase, EC 2.1.2.7
   D-alanine zwitterion + (6R)-5,10-methylenetetrahydrofolate + H2O <-> 2-methylserine zwitterion + (6S)-5,6,7,8-tetrahydrofolate  (intracellular)
   Genes: Nitsa_1656
   KEGG R01225

18. S-aminomethyldihydrolipoylprotein:(6S)-tetrahydrofolate aminomethyltransferase (ammonia-forming), EC 2.1.2.10
   NH4(+) + dihydrolipoylprotein + (6R)-5,10-methylenetetrahydrofolate <-> (6S)-5,6,7,8-tetrahydrofolate + S(8)-aminomethyldihydrolipoylprotein  (intracellular)
   Genes: Nitsa_1656
   KEGG R04125

19. 5,10-methylenetetrahydrofolate:NAD+ oxidoreductase, EC 1.5.1.15, 1.5.1.5
   (6R)-5,10-methylenetetrahydrofolate + NAD(+) <-> NADH(2-) + (6R)-5,10-methenyltetrahydrofolate  (intracellular)
   Genes: Nitsa_1119 or MetaCyc_GHWN_1149_MONOMER
   KEGG R01218

20. 5-Formyltetrahydrofolate cyclo-ligase (ADP-forming), EC 6.3.3.2
   H(+) + ATP + 5-Formyltetrahydrofolate <-> H(+) + (6R)-5,10-methenyltetrahydrofolate + ADP + phosphate  (intracellular)
   Genes: Nitsa_0386
   KEGG R02301